Naphthalene degradation in Escherichia coli O150:H5 (strain SE15)
Subsystem of Path2Models BMID000000142233, a genome-scale metabolic model of Escherichia coli O150:H5 (strain SE15). It holds 3 reactions and 4 genes.
The model assigns no subsystems; reactions are grouped by the KEGG pathway of their KEGG reaction, so a group may be only a fragment of its pathway. Arrows are two-way because the pipeline did not curate directions.

- H(+) + NADH(2-) + 1-naphthaldehyde ⇌ (1-naphthyl)methanol + NAD(+) in the intracellular. 1-hydroxymethylnaphthalene:NAD+ oxidoreductase (EC 1.1.1.1), encoded by ECSF_0327 or ECSF_1221 or ECSF_1393 or ECSF_3425. KEGG R06917.
- H(+) + NADH(2-) + 2-naphthaldehyde ⇌ (2-naphthyl)methanol + NAD(+) in the intracellular. (2-naphthyl)methanol:NAD+ oxidoreductase (EC 1.1.1.1, 1.1.1.90), encoded by ECSF_0327 or ECSF_1221 or ECSF_1393 or ECSF_3425. KEGG R06927.
- 2 H(+) + NADH(2-) + salicylate ⇌ salicylaldehyde + H2O + NAD(+) in the intracellular. salicylaldehyde:NAD+ oxidoreductase (EC 1.2.1.-, 1.2.1.65), no gene assigned. KEGG R02941.